halo_metacycmodel_50 (Halo-GEM): L-glutamate degradation V (via hydroxyglutarate)
Organism: an organism that the file does not name
5 reactions and 7 genes.

- NAD+ + (R)-2-hydroxyglutarate ⇌ 2-oxoglutarate + NADH + H+ in the system. 2-oxoglutarate reductase;2-oxoglutarate reductase ((R)-2-hydroxyglutarate-forming) (EC 1.1.1.399), encoded by g1732.
- 2 acetyl-CoA ⇌ acetoacetyl-CoA + CoA in the system. acetyl-CoA C-acetyltransferase;acetoacetyl-CoA thiolase;acetyl-CoA acetyltransferase;acetoacetyl-CoA beta-ketothiolase (EC 2.3.1.9), encoded by g2299 or g3280 or g3298.
- NAD+ + (S)-3-hydroxybutanoyl-CoA ⇌ acetoacetyl-CoA + NADH + H+ in the system. (S)-3-hydroxybutyryl-CoA dehydrogenase;hydroxybutyryl-coA dehydrogenase;(S)-3-hydroxybutanoyl-CoA dehydrogeanse (EC 1.1.1.35), encoded by g2964.
- (S)-3-hydroxybutanoyl-CoA ⇌ crotonyl-CoA + H2O in the system. crotonyl-CoA hydratase;(S)-3-hydroxybutanoyl-CoA hydratase;crotonase;(S)-3-hydroxybutanoyl-CoA hydro-lyase (crotonoyl-CoA-forming);3-hydroxybutyryl-CoA dehydratase (EC 4.2.1.150), encoded by g2965.
- (E)-glutaconyl-CoA + H+ → CO2 + crotonyl-CoA in the system. glutaconyl-CoA decarboxylase, encoded by g2705.